Path2Models BMID000000141023: Vitamin B6 metabolism
Organism: Vibrio vulnificus (strain MO6-24/O)
18 reactions and 17 genes.
The model assigns no subsystems; reactions are grouped by the KEGG pathway of their KEGG reaction, so a group may be only a fragment of its pathway. Arrows are two-way because the pipeline did not curate directions.

reaction | equation | compartment | EC | gene rule | PMID
Pyridoxamine-5'-phosphate:oxygen oxidoreductase (deaminating) | H2O + pyridoxamine 5'-phosphate(1-) + dioxygen <=> NH4(+) + pyridoxal 5'-phosphate + hydrogen peroxide | intracellular | 1.4.3.5 | VVMO6_04513 or MetaCyc_GJJH_4285_MONOMER or MetaCyc_GJJH_4652_MONOMER | -
Pyridoxamine:oxygen oxidoreductase (deaminating) | H2O + dioxygen + pyridoxaminium(1+) <=> NH4(+) + hydrogen peroxide + pyridoxal | intracellular | 1.4.3.5 | VVMO6_04513 | -
ATP:pyridoxal 5'-phosphotransferase | H(+) + pyridoxal 5'-phosphate + ADP <=> ATP + pyridoxal | intracellular | 2.7.1.35 | VVMO6_03044 or MetaCyc_GJJH_3169_MONOMER or MetaCyc_GJJH_4396_MONOMER | -
Pyridoxine:oxygen oxidoreductase (deaminating) | dioxygen + pyridoxine <=> hydrogen peroxide + pyridoxal | intracellular | 1.1.3.12, 1.4.3.5 | VVMO6_04513 | -
Pyridoxine:NADP+ 4-oxidoreductase | H(+) + pyridoxal + NADPH <=> pyridoxine + NADP(+) | intracellular | 1.1.1.65 | VVMO6_04513 | -
ATP:pyridoxine 5'-phosphotransferase | H(+) + pyridoxine 5'-phosphate(2-) + ADP <=> ATP + pyridoxine | intracellular | 2.7.1.-, 2.7.1.35 | VVMO6_03044 | -
pyridoxine-5'-phosphate phosphohydrolase | H2O + pyridoxine 5'-phosphate(2-) <=> pyridoxine + phosphate | intracellular | 3.1.3.74 | VVMO6_03044 | -
pyridoxal-5'-phosphate phosphohydrolase | pyridoxal + phosphate <=> pyridoxal 5'-phosphate + H2O | intracellular | 3.1.3.74 | VVMO6_03044 | -
Pyridoxine 5-phosphate:oxygen oxidoreductase | dioxygen + pyridoxine 5'-phosphate(2-) <=> pyridoxal 5'-phosphate + hydrogen peroxide | intracellular | 1.4.3.5 | VVMO6_04513 or MetaCyc_GJJH_4652_MONOMER | -
ATP:pyridoxal 5'-phosphotransferase | H(+) + pyridoxamine 5'-phosphate(1-) + ADP <=> ATP + pyridoxaminium(1+) | intracellular | 2.7.1.35 | VVMO6_03044 or MetaCyc_GJJH_3169_MONOMER or MetaCyc_GJJH_4396_MONOMER | -
pyridoxamine-5'-phosphate phosphohydrolase | H2O + pyridoxamine 5'-phosphate(1-) <=> pyridoxaminium(1+) + phosphate | intracellular | 3.1.3.74 | VVMO6_03044 | -
pyridoxine 5'-phosphate synthase | H(+) + 2 H2O + pyridoxine 5'-phosphate(2-) + phosphate <=> 3-ammonio-2-oxopropyl phosphate(1-) + 1-deoxy-D-xylulose 5-phosphate(2-) | intracellular | 2.6.99.2 | VVMO6_00477 or MetaCyc_GJJH_539_MONOMER | -
R07406 | 2 H(+) + (2S)-2-amino-3-oxo-4-(phosphonatooxy)butanoate <=> 3-ammonio-2-oxopropyl phosphate(1-) + CO(2) | intracellular | 1.1.1.262 | - | -
O-Phospho-4-hydroxy-L-threonine phospho-lyase (adding water) | H2O + 4-(phosphonooxy)-L-threonine <=> 4-hydroxy-L-threonine + phosphate | intracellular | 4.2.3.1 | VVMO6_02540 | -
NAD-dependent threonine 4-phosphate dehydrogenase | 2 H(+) + NADH(2-) + (2S)-2-amino-3-oxo-4-(phosphonatooxy)butanoate <=> 4-(phosphonooxy)-L-threonine + NAD(+) | intracellular | 1.1.1.262 | VVMO6_02658 or MetaCyc_GJJH_2771_MONOMER | -
4-phospho-D-erythronate:NAD+ 2-oxidoreductase | H(+) + NADH(2-) + (R)-3-hydroxy-2-oxo-4-(phosphonatoooxy)butanoate <=> 4-O-phosphonato-D-erythronate(3-) + NAD(+) | intracellular | 1.1.1.290 | VVMO6_00871 or MetaCyc_GJJH_943_MONOMER | -
D-erythrose 4-phosphate:NAD+ oxidoreductase | H2O + D-erythrose 4-phosphate(2-) + NAD(+) <=> 2 H(+) + NADH(2-) + 4-O-phosphonato-D-erythronate(3-) | intracellular | 1.2.1.72 | VVMO6_00447 or MetaCyc_GJJH_509_MONOMER | -
O-Phospho-4-hydroxy-L-threonine:2-oxoglutarate aminotransferase | 2-oxoglutarate + 4-(phosphonooxy)-L-threonine <=> (R)-3-hydroxy-2-oxo-4-(phosphonatoooxy)butanoate + L-glutamate | intracellular | 2.6.1.52 | VVMO6_01765 or MetaCyc_GJJH_1841_MONOMER | -

Genes: VVMO6_04513, MetaCyc_GJJH_4285_MONOMER, MetaCyc_GJJH_4652_MONOMER, VVMO6_03044, MetaCyc_GJJH_3169_MONOMER, MetaCyc_GJJH_4396_MONOMER, VVMO6_02540, VVMO6_02658, MetaCyc_GJJH_2771_MONOMER, VVMO6_01765, MetaCyc_GJJH_1841_MONOMER, VVMO6_00871, MetaCyc_GJJH_943_MONOMER, VVMO6_00447, MetaCyc_GJJH_509_MONOMER, VVMO6_00477, MetaCyc_GJJH_539_MONOMER